One subsystem of AGORA2 Escherichia coli E110019, a genome-scale metabolic model of Escherichia coli E110019, version 2.01: 77 reactions and 70 genes.

1. 2,3-Cyclic UMP 3-nucleotidohydrolase, EC 3.1.4.16
   2,3-cyclic UMP(1-) + Water → 3-UMP(2-) + proton  (cytosol)
   Genes: ECE110019_RS15805

2. 2,3-Cyclic CMP 3-nucleotidohydrolase, EC 3.1.4.16
   2,3-Cyclic CMP + Water → 3-cmp + proton  (cytosol)
   Genes: ECE110019_RS15805

3. 2,3-Cyclic AMP 3-nucleotidohydrolase, EC 3.1.4.16
   2,3-Cyclic AMP + Water → 3-AMP(2-) + proton  (cytosol)
   Genes: ECE110019_RS15805

4. 2,3-Cyclic GMP 3-nucleotidohydrolase, EC 3.1.4.16
   2,3-Cyclic GMP + Water → 3-GMP + proton  (cytosol)
   Genes: ECE110019_RS15805

5. Adenylate Kinase, EC 2.7.4.3
   AMP + ATP ⇌ 2 ADP  (cytosol)
   Genes: WP_001220233.1 or ECE110019_RS04515

6. adenylate kinase (Inorganic triphosphate), EC 2.7.4.3
   AMP + triphosphate(5-) ⇌ ADP + Diphosphate  (cytosol)
   Genes: ECE110019_RS04515 or WP_001220233.1

7. Adenylate Cyclase, EC 4.6.1.1
   ATP → 3,5-cyclic AMP(1-) + Diphosphate  (cytosol)
   Genes: (WP_000281680.1 or ECE110019_RS05695 or ECE110019_RS02505) or (ECE110019_RS05695 or WP_000281680.1 or ECE110019_RS02505)

8. 3, 5-Cyclic-Nucleotide Phosphodiesterase, EC 3.1.4.17, 3.1.4.53
   3,5-cyclic AMP(1-) + Water → AMP + proton  (cytosol)
   Genes: ECE110019_RS02620

9. ADPribose Diphosphatase, EC 3.6.1.13
   ADPribose + Water → AMP + 2 proton + alpha-D-Ribose 5-phosphate  (cytosol)
   Genes: ECE110019_RS02610

10. AMP nucleosidase, EC 3.2.2.4
   AMP + Water → Adenine + alpha-D-Ribose 5-phosphate  (cytosol)
   Genes: WP_000638252.1 or ECE110019_RS21935

11. adenine deaminase, EC 3.5.4.2
   Adenine + Water + proton → Hypoxanthine + Ammonium  (cytosol)
   Genes: ECE110019_RS11980 or WP_024184425.1

12. hypoxanthine dehydrogenase, EC 1.17.1.4
   Water + Hypoxanthine + Nicotinamide adenine dinucleotide → proton + Nicotinamide adenine dinucleotide - reduced + Xanthine  (cytosol)
   Genes: ECE110019_RS19690 or ECE110019_RS19695 or ECE110019_RS19700

13. Purine-Nucleoside Phosphorylase (Xanthosine), EC 2.4.2.-, 2.4.2.1
   hydrogenphosphate + xanthosine ⇌ alpha-D-Ribose 1-phosphate + Xanthine  (cytosol)
   Genes: ECE110019_RS19995 or WP_000224877.1

14. Purine-Nucleoside Phosphorylase (Adenosine), EC 2.4.2.1
   Adenosine + hydrogenphosphate ⇌ Adenine + alpha-D-Ribose 1-phosphate  (cytosol)
   Genes: ECE110019_RS19995 or WP_000224877.1

15. Ap4A hydrolase, EC 3.6.1.41
   P(1),P(4)-bis(5-adenosyl) tetraphosphate(4-) + Water → 2 ADP + 2 proton  (cytosol)
   Genes: ECE110019_RS22070

16. 3, 5-Bisphosphate Nucleotidase, EC 3.1.3.7, 3.1.3.97
   Water + adenosine 3,5-bismonophosphate(4-) → AMP + hydrogenphosphate  (cytosol)
   Genes: ECE110019_RS15800

17. 3,5-Cyclic-nucleotide 5-nucleotidohydrolase
   3,5-Cyclic nucleotide + Water ⇌ Nucleoside 5-phosphate  (cytosol)
   Genes: ECE110019_RS02620

18. ATPcytidine 5-Phosphotransferase, EC 2.7.1.213, 2.7.1.48
   ATP + Cytidine → ADP + CMP + proton  (cytosol)
   Genes: ECE110019_RS12560 or WP_001295424.1 or (ECE110019_RS22810 or WP_000808376.1)

19. cytidine kinase (GTP), EC 2.7.1.213, 2.7.1.48
   Cytidine + GTP → CMP + GDP + proton  (cytosol)
   Genes: ECE110019_RS12560 or WP_001295424.1 or (WP_000808376.1 or ECE110019_RS22810)

20. Cytidylate Kinase (CMP), EC 2.7.4.14, 2.7.4.25
   ATP + CMP ⇌ ADP + CDP  (cytosol)
   Genes: WP_000125016.1 or ECE110019_RS20915

21. Nucleoside-Diphosphate Kinase (ATP:CDP), EC 2.7.4.6
   ATP + CDP ⇌ ADP + CTP  (cytosol)
   Genes: ECE110019_RS07885 or WP_000963837.1

22. dCTP deaminase, EC 3.5.4.13
   CTP + Water + proton → Ammonium + UTP  (cytosol)
   Genes: ECE110019_RS12555 or WP_001234767.1

23. CTP Synthase (NH3), EC 6.3.4.2
   ATP + Ammonium + UTP → ADP + CTP + 2 proton + hydrogenphosphate  (cytosol)
   Genes: ECE110019_RS22930 or (ECE110019_RS01880 or WP_000207684.1)

24. ribonucleoside-triphosphate reductase (CTP), EC 1.17.4.2
   CTP + Reduced thioredoxin → dCTP + Water + Oxidized thioredoxin  (cytosol)
   Genes: ECE110019_RS15695

25. dCTP deaminase, EC 3.5.4.13
   dCTP + Water + proton → dUTP + Ammonium  (cytosol)
   Genes: ECE110019_RS12555 or WP_001234767.1

26. Nucleoside-Diphosphate Kinase (ATP:dUDP), EC 2.7.4.6
   ATP + dUDP ⇌ ADP + dUTP  (cytosol)
   Genes: ECE110019_RS07885 or WP_000963837.1

27. Nucleoside-Diphosphate Kinase (ATP:dCDP), EC 2.7.4.6
   ATP + dCDP ⇌ ADP + dCTP  (cytosol)
   Genes: ECE110019_RS07885 or WP_000963837.1

28. UTPcytidine 5-phosphotransferase, EC 2.7.1.48
   Cytidine + UTP → CMP + proton + UDP  (cytosol)
   Genes: ECE110019_RS12560 or WP_001295424.1 or (ECE110019_RS22810 or WP_000808376.1)

29. Nucleoside-Diphosphate Kinase (ATP:UDP), EC 2.7.4.6
   ATP + UDP ⇌ ADP + UTP  (cytosol)
   Genes: ECE110019_RS07885 or WP_000963837.1

30. ribonucleoside-triphosphate reductase (UTP), EC 1.17.4.2
   Reduced thioredoxin + UTP → dUTP + Water + Oxidized thioredoxin  (cytosol)
   Genes: ECE110019_RS15695

31. Ribonucleoside-Diphosphate Reductase (CDP), EC 1.17.4.1
   CDP + Reduced thioredoxin → dCDP + Water + Oxidized thioredoxin  (cytosol)
   Genes: ECE110019_RS06930 or (ECE110019_RS22330 and ECE110019_RS22320 and ECE110019_RS22325) or ECE110019_RS06925

32. Cytidylate Kinase (dCMP), EC 2.7.4.13, 2.7.4.14, 2.7.4.25
   ATP + dCMP ⇌ ADP + dCDP  (cytosol)
   Genes: ECE110019_RS20915 or WP_000125016.1

33. Deoxyguanylate Kinase (dGMP:ATP), EC 2.7.4.12, 2.7.4.13, 2.7.4.8
   ATP + dGMP ⇌ ADP + dGDP  (cytosol)
   Genes: (WP_001295237.1 or ECE110019_RS05280 or ECE110019_RS18625) or (ECE110019_RS18625 or WP_001295237.1 or ECE110019_RS05280)

34. Nucleoside-Diphosphate Kinase (ATP:dGDP), EC 2.7.4.6
   ATP + dGDP ⇌ ADP + dGTP  (cytosol)
   Genes: ECE110019_RS07885 or WP_000963837.1

35. Deoxyuridine Kinase (ATP:Deoxyuridine), EC 2.7.1.145, 2.7.1.21
   ATP + Deoxyuridine → ADP + dUMP + proton  (cytosol)
   Genes: (WP_000068079.1 or ECE110019_RS16500) or WP_001173673.1

36. Thymidylate Synthase, EC 2.1.1.45
   dUMP + 5,10-Methylenetetrahydrofolate → 7,8-Dihydrofolate + dTMP  (cytosol)
   Genes: ECE110019_RS24515 or WP_000816232.1

37. DTMP Kinase, EC 2.7.4.12, 2.7.4.13, 2.7.4.9
   ATP + dTMP → ADP + dTDP  (cytosol)

38. Nucleoside-Diphosphate Kinase (ATP:dTDP), EC 2.7.4.6
   ATP + dTDP ⇌ ADP + dTTP  (cytosol)
   Genes: ECE110019_RS07885 or WP_000963837.1

39. ATP:dUMP Phosphotransferase, EC 3.2.1.18
   ATP + dUMP ⇌ ADP + dUDP  (cytosol)
   Genes: ECE110019_RS18625 or WP_001295237.1 or ECE110019_RS05280

40. Deoxyuridine Phosphorylase, EC 2.4.2.1, 2.4.2.2, 2.4.2.3, 2.4.2.4
   Deoxyuridine + hydrogenphosphate ⇌ 2-Deoxy-D-ribose 1-phosphate + uracil  (cytosol)
   Genes: ECE110019_RS19995 or WP_000224877.1

41. guanosine-5-triphosphate,3-diphosphate diphosphatase, EC 3.6.1.40
   Guanosine 3-diphosphate 5-triphosphate + Water → proton + hydrogenphosphate + Guanosine 3,5-bis(diphosphate)  (cytosol)
   Genes: ECE110019_RS22525 or WP_001299253.1

42. guanosine-3,5-bis(diphosphate) 3-diphosphatase, EC 3.1.7.2
   Water + Guanosine 3,5-bis(diphosphate) → GDP + Diphosphate  (cytosol)
   Genes: ECE110019_RS22910 or ECE110019_RS18635

43. GTP:GTP guanylyltransferase
   2 GTP + proton ⇌ Bis(5-guanosyl) tetraphosphate/GppppG + Diphosphate  (cytosol)
   Genes: WP_000393065.1

44. Inosine hydrolase, EC 3.2.2.8
   Water + Inosine → Hypoxanthine + D-ribose  (cytosol)
   Genes: (ECE110019_RS22750 or ECE110019_RS22195) or WP_001114554.1

45. Nucleoside-Diphosphate Kinase (ATP:GDP), EC 2.7.4.6
   ATP + GDP ⇌ ADP + GTP  (cytosol)
   Genes: ECE110019_RS07885 or WP_000963837.1

46. Nucleoside-Diphosphate Kinase (ATP:DIDP), EC 2.7.4.6
   ATP + dIDP ⇌ ADP + dITP(4-)  (cytosol)
   Genes: WP_000963837.1

47. ATP:nucleoside-phosphate phosphotransferase
   ATP + Nucleoside phosphate ⇌ ADP + Nucleoside diphosphate  (cytosol)
   Genes: ECE110019_RS18625 or WP_001295237.1 or ECE110019_RS05280

48. 5-Nucleotidase (dAMP), EC 3.1.3.5, 3.1.3.89
   dAMP(2-) + Water → 2-deoxyadenosine + hydrogenphosphate  (cytosol)
   Genes: ECE110019_RS04485

49. Deoxyadenosine Deaminase, EC 3.5.4.4
   2-deoxyadenosine + Water + proton → Deoxyinosine + Ammonium  (cytosol)
   Genes: WP_000567490.1 or ECE110019_RS18020

50. 5-Nucleotidase (AMP), EC 3.1.3.5
   AMP + Water → Adenosine + hydrogenphosphate  (cytosol)
   Genes: ECE110019_RS04485

51. Adenosine Kinase, EC 2.7.1.20, 2.7.1.74
   Adenosine + ATP → ADP + AMP + proton  (cytosol)
   Genes: ECE110019_RS23480 or WP_001269527.1

52. 5-Nucleotidase (dGMP), EC 3.1.3.5, 3.1.3.89
   dGMP + Water → Deoxyguanosine + hydrogenphosphate  (cytosol)
   Genes: ECE110019_RS04485

53. 3, 5-Cyclic-Nucleotide Phosphodiesterase, EC 3.1.4.17, 3.1.4.35
   3,5-cyclic GMP(1-) + Water → GMP + proton  (cytosol)
   Genes: ECE110019_RS02620

54. Guanylate Kinase (GMP:ATP), EC 2.7.4.8
   ATP + GMP ⇌ ADP + GDP  (cytosol)
   Genes: (ECE110019_RS18625 or ECE110019_RS05280 or WP_001295237.1) or (WP_001295237.1 or ECE110019_RS05280 or ECE110019_RS18625)

55. guanylate kinase (GMPdATP), EC 2.7.4.8
   dATP + GMP ⇌ dADP + GDP  (cytosol)
   Genes: WP_001295237.1 or ECE110019_RS05280 or ECE110019_RS18625

56. Nucleoside-Diphosphate Kinase (ATP:dADP), EC 2.7.4.6
   ATP + dADP ⇌ ADP + dATP  (cytosol)
   Genes: ECE110019_RS07885 or WP_000963837.1

57. ATP:AMP Phosphotransferase Ec:2.7.4.11
   ATP + dAMP(2-) ⇌ ADP + dADP  (cytosol)
   Genes: WP_001220233.1 or ECE110019_RS04515

58. GMP Reductase, EC 1.7.1.7
   GMP + 2 proton + Nicotinamide adenine dinucleotide phosphate - reduced → IMP + Nicotinamide adenine dinucleotide phosphate + Ammonium  (cytosol)
   Genes: ECE110019_RS23485

59. Adenylosuccinate Synthase, EC 6.3.4.4
   L-aspartate + GTP + IMP → N6-(1,2-Dicarboxyethyl)-AMP + GDP + 2 proton + hydrogenphosphate  (cytosol)
   Genes: WP_000527955.1 or ECE110019_RS21640

60. IMP Dehydrogenase, EC 1.1.1.205
   Water + IMP + Nicotinamide adenine dinucleotide → proton + Nicotinamide adenine dinucleotide - reduced + Xanthosine 5-phosphate  (cytosol)
   Genes: ECE110019_RS07935 or WP_001299507.1

61. 5-Nucleotidase (XMP), EC 3.1.3.5
   Water + Xanthosine 5-phosphate → hydrogenphosphate + xanthosine  (cytosol)
   Genes: ECE110019_RS04485

62. Xanthosine hydrolase, EC 3.2.2.8
   Water + xanthosine → D-ribose + Xanthine  (cytosol)
   Genes: ECE110019_RS22750 or ECE110019_RS22195

63. Guanosine Aminohydrolase, EC 3.5.4.15
   Guanosine + Water + proton ⇌ Ammonium + xanthosine  (cytosol)
   Genes: ECE110019_RS25515

64. 5-Nucleotidase (GMP), EC 3.1.3.5
   GMP + Water → Guanosine + hydrogenphosphate  (cytosol)
   Genes: ECE110019_RS04485

65. Guanosine ribohydrolase, EC 3.2.2.1
   Guanosine + Water → Guanine + D-ribose  (cytosol)
   Genes: ECE110019_RS22195 or ECE110019_RS22750

66. guanosine kinase, EC 2.7.1.73
   ATP + Guanosine → ADP + GMP + proton  (cytosol)
   Genes: ECE110019_RS04500

67. Ribonucleoside-Diphosphate Reductase (ADP), EC 1.17.4.1
   ADP + Reduced thioredoxin → dADP + Water + Oxidized thioredoxin  (cytosol)
   Genes: ECE110019_RS06930 or (ECE110019_RS22320 and ECE110019_RS22330 and ECE110019_RS22325) or ECE110019_RS06925

68. Ribonucleoside-Diphosphate Reductase (GDP), EC 1.17.4.1
   GDP + Reduced thioredoxin → dGDP + Water + Oxidized thioredoxin  (cytosol)
   Genes: ECE110019_RS06930 or (ECE110019_RS22320 and ECE110019_RS22330 and ECE110019_RS22325) or ECE110019_RS06925

69. Ribonucleoside-Diphosphate Reductase (UDP), EC 1.17.4.1
   Reduced thioredoxin + UDP → dUDP + Water + Oxidized thioredoxin  (cytosol)
   Genes: ECE110019_RS06930 or (ECE110019_RS22325 and ECE110019_RS22330 and ECE110019_RS22320) or ECE110019_RS06925

70. ribonucleoside-triphosphate reductase (ATP), EC 1.17.4.2
   ATP + Reduced thioredoxin → dATP + Water + Oxidized thioredoxin  (cytosol)
   Genes: ECE110019_RS15695

71. ribonucleoside-triphosphate reductase (GTP), EC 1.17.4.2
   GTP + Reduced thioredoxin → dGTP + Water + Oxidized thioredoxin  (cytosol)
   Genes: ECE110019_RS15695

72. Sulfate Adenylyltransferase, EC 2.7.7.4
   ATP + proton + sulfate → 5-adenylyl sulfate(2-) + Diphosphate  (cytosol)
   Genes: (ECE110019_RS14690 or WP_000372108.1) or ECE110019_RS14695

73. Adenylyl-Sulfate Kinase, EC 2.7.1.25
   5-adenylyl sulfate(2-) + ATP → ADP + proton + Phosphoadenosine phosphosulfate  (cytosol)
   Genes: ECE110019_RS14700

74. Thymidine Kinase (ATP:Thymidine), EC 2.7.1.145, 2.7.1.21
   ATP + Thymidine → ADP + dTMP + proton  (cytosol)
   Genes: (ECE110019_RS16500 or WP_000068079.1) or WP_001173673.1

75. UMP Kinase, EC 2.7.4.14, 2.7.4.22, 2.7.4.4
   ATP + UMP ⇌ ADP + UDP  (cytosol)
   Genes: (ECE110019_RS04515 or WP_001220233.1) or (ECE110019_RS18625 or WP_001295237.1 or ECE110019_RS05280)

76. ITPcytidine 5-phosphotransferase, EC 2.7.4.14
   Cytidine + ITP(3-) → CMP + proton + IDP(3-)  (cytosol)
   Genes: (ECE110019_RS20915 or WP_000125016.1) or (WP_000808376.1 or ECE110019_RS22810)

77. Nucleoside-Diphosphate Kinase (ATP:IDP), EC 2.7.4.6
   ATP + IDP(3-) ⇌ ADP + ITP(3-)  (cytosol)
   Genes: ECE110019_RS07885 or WP_000963837.1

Subsystem: Nucleotide interconversion